# Lipoic acid metabolism - Pseudomonas syringae pv. syringae B728a
KEGG pathway psb00785
Organism: Pseudomonas syringae pv. syringae B728a (Prokaryotes > Bacteria > other Gammaproteobacteria > Pseudomonas)
The steps and any description are KEGG's general ones. This genome's genes are matched to them by orthology.
Class: Metabolism > Metabolism of cofactors and vitamins

Pyruvate oxidation, pyruvate => acetyl-CoA (module M00307, complete in this genome):
1. Pyruvate + Thiamin diphosphate => 2-(alpha-Hydroxyethyl)thiamine diphosphate. Pyruvate + Thiamin diphosphate <=> 2-(alpha-Hydroxyethyl)thiamine diphosphate + CO2 (R00014, EC 1.2.4.1). Catalysed by pyruvate dehydrogenase E1 component: Psyr_0518, Psyr_1625.
2. 2-(alpha-Hydroxyethyl)thiamine diphosphate + Enzyme N6-(lipoyl)lysine <=> [Dihydrolipoyllysine-residue acetyltransferase] S-acetyldihydrolipoyllysine + Thiamin diphosphate (R03270, EC 1.2.4.1). Catalysed by pyruvate dehydrogenase E1 component: Psyr_0518, Psyr_1625.
3. [Dihydrolipoyllysine-residue acetyltransferase] S-acetyldihydrolipoyllysine => Acetyl-CoA + Enzyme N6-(dihydrolipoyl)lysine. Acetyl-CoA + Enzyme N6-(dihydrolipoyl)lysine <=> CoA + [Dihydrolipoyllysine-residue acetyltransferase] S-acetyldihydrolipoyllysine (R02569, EC 2.3.1.12). Catalysed by pyruvate dehydrogenase E2 component (dihydrolipoyllysine-residue acetyltransferase): Psyr_0517.
  Alternative to steps 1-3: Pyruvate => Acetyl-CoA. Pyruvate + CoA + NAD+ <=> Acetyl-CoA + CO2 + NADH + H+ (R00209, EC 1.2.1.104). Catalysed by pyruvate dehydrogenase E1 component: Psyr_0518, Psyr_1625; dihydrolipoyl dehydrogenase: Psyr_2011; pyruvate dehydrogenase E2 component (dihydrolipoyllysine-residue acetyltransferase): Psyr_0517.
4. Enzyme N6-(dihydrolipoyl)lysine <=> Enzyme N6-(lipoyl)lysine. Enzyme N6-(dihydrolipoyl)lysine + NAD+ <=> Enzyme N6-(lipoyl)lysine + NADH + H+ (R07618, EC 1.8.1.4). Catalysed by dihydrolipoyl dehydrogenase: Psyr_2011.

Lipoic acid biosynthesis, plants and bacteria, octanoyl-ACP => dihydrolipoyl-E2/H (module M00881, complete in this genome):
1. Octanoyl-[acp] => [Lipoyl-carrier protein E2]-N6-octanoyl-L-lysine. Octanoyl-[acp] + Lipoyl-carrier protein E2 <=> [Lipoyl-carrier protein E2]-N6-octanoyl-L-lysine + Acyl-carrier protein (R12427, EC 2.3.1.181). Catalysed by lipoyl(octanoyl) transferase: Psyr_4359.
2. [Lipoyl-carrier protein E2]-N6-octanoyl-L-lysine => Enzyme N6-(dihydrolipoyl)lysine. [Lipoyl-carrier protein E2]-N6-octanoyl-L-lysine + [Fe-S] cluster scaffold protein carrying a [4Fe-4S]2+ cluster + 2 S-Adenosyl-L-methionine + 2 Reduced [2Fe-2S] ferredoxin + 8 H+ <=> Enzyme N6-(dihydrolipoyl)lysine + [Fe-S] cluster scaffold protein + 2 Hydrogen sulfide + 4 Fe2+ + 2 L-Methionine + 2 5'-Deoxyadenosine + 2 Oxidized [2Fe-2S] ferredoxin (R12423, EC 2.8.1.8). Catalysed by lipoyl synthase: Psyr_4358.
3. From the substrate of step 1: Octanoyl-[acp] => [Glycine cleavage system H]-N6-octanoyl-L-lysine. Octanoyl-[acp] + Glycine cleavage system H <=> [Glycine cleavage system H]-N6-octanoyl-L-lysine + Acyl-carrier protein (R12428, EC 2.3.1.181). Catalysed by lipoyl(octanoyl) transferase: Psyr_4359.
4. [Glycine cleavage system H]-N6-octanoyl-L-lysine => Dihydrolipoylprotein. [Glycine cleavage system H]-N6-octanoyl-L-lysine + [Fe-S] cluster scaffold protein carrying a [4Fe-4S]2+ cluster + 2 S-Adenosyl-L-methionine + 2 Reduced [2Fe-2S] ferredoxin + 8 H+ <=> Dihydrolipoylprotein + [Fe-S] cluster scaffold protein + 2 Hydrogen sulfide + 4 Fe2+ + 2 L-Methionine + 2 5'-Deoxyadenosine + 2 Oxidized [2Fe-2S] ferredoxin (R12424, EC 2.8.1.8). Catalysed by lipoyl synthase: Psyr_4358.

Glycine cleavage system (module M00621, complete in this genome):
1. Glycine + Lipoylprotein <=> [Protein]-S8-aminomethyldihydrolipoyllysine + CO2 (R03425, EC 1.4.4.2). Catalysed by glycine cleavage system P protein (glycine dehydrogenase): Psyr_1096.
2. [Protein]-S8-aminomethyldihydrolipoyllysine + Tetrahydrofolate <=> Dihydrolipoylprotein + 5,10-Methylenetetrahydrofolate + Ammonia (R04125, EC 2.1.2.10). Catalysed by glycine cleavage system T protein (aminomethyltransferase): Psyr_0246, Psyr_1095.
3. Dihydrolipoylprotein <=> Lipoylprotein. Dihydrolipoylprotein + NAD+ <=> Lipoylprotein + NADH + H+ (R03815, EC 1.8.1.4). Catalysed by dihydrolipoyl dehydrogenase: Psyr_2011.
4. From the substrate of step 2: Glycine + Tetrahydrofolate => Ammonia + 5,10-Methylenetetrahydrofolate. Glycine + Tetrahydrofolate + NAD+ <=> 5,10-Methylenetetrahydrofolate + Ammonia + CO2 + NADH + H+ (R01221, EC 1.4.1.27). Catalysed by glycine cleavage system P protein (glycine dehydrogenase): Psyr_1096; dihydrolipoyl dehydrogenase: Psyr_2011; glycine cleavage system T protein (aminomethyltransferase): Psyr_0246, Psyr_1095.

Further reactions:
  2-Oxoglutarate + Thiamin diphosphate => 3-Carboxy-1-hydroxypropyl-ThPP. 2-Oxoglutarate + Thiamin diphosphate <=> 3-Carboxy-1-hydroxypropyl-ThPP + CO2 (R00621, EC 1.2.4.2). Catalysed by 2-oxoglutarate dehydrogenase E1 component: Psyr_2009.
  3-Carboxy-1-hydroxypropyl-ThPP + Enzyme N6-(lipoyl)lysine <=> [Dihydrolipoyllysine-residue succinyltransferase] S-succinyldihydrolipoyllysine + Thiamin diphosphate (R03316, EC 1.2.4.2). Catalysed by 2-oxoglutarate dehydrogenase E1 component: Psyr_2009.
  [Dihydrolipoyllysine-residue succinyltransferase] S-glutaryldihydrolipoyllysine => Enzyme N6-(dihydrolipoyl)lysine + Glutaryl-CoA. Glutaryl-CoA + Enzyme N6-(dihydrolipoyl)lysine <=> CoA + [Dihydrolipoyllysine-residue succinyltransferase] S-glutaryldihydrolipoyllysine (R02571, EC 2.3.1.61). Catalysed by 2-oxoglutarate dehydrogenase E2 component (dihydrolipoamide succinyltransferase): Psyr_2010.
  [Dihydrolipoyllysine-residue succinyltransferase] S-succinyldihydrolipoyllysine => Succinyl-CoA + Enzyme N6-(dihydrolipoyl)lysine. Succinyl-CoA + Enzyme N6-(dihydrolipoyl)lysine <=> CoA + [Dihydrolipoyllysine-residue succinyltransferase] S-succinyldihydrolipoyllysine (R02570, EC 2.3.1.61). Catalysed by 2-oxoglutarate dehydrogenase E2 component (dihydrolipoamide succinyltransferase): Psyr_2010.

Modules complete in this genome:
  Glycine cleavage system (M00621)
  Pyruvate oxidation, pyruvate => acetyl-CoA (M00307)
  Lipoic acid biosynthesis, plants and bacteria, octanoyl-ACP => dihydrolipoyl-E2/H (M00881)
